# Biosynthesis of secondary metabolites - Streptococcus nasisuis ZY1909104
KEGG pathway snas01110
Organism: Streptococcus nasisuis ZY1909104
Derived from the reference map by orthology, which does not show that the pathway is active here.
Only part of this genome's gene assignments is listed here.
Class: Pathway map

## Reactions
- (R)-Mevalonate <=> (R)-5-Phosphomevalonate. ATP + (R)-Mevalonate <=> ADP + (R)-5-Phosphomevalonate (R02245, EC 2.7.1.36). Catalysed by mevalonate kinase: mvk (AB1F57_02500).
- Glycine <=> Ammonia. Glycine + Tetrahydrofolate + NAD+ <=> 5,10-Methylenetetrahydrofolate + Ammonia + CO2 + NADH + H+ (R01221, EC 1.4.1.27). Catalysed by dihydrolipoyl dehydrogenase: lpdA (AB1F57_11100).
- L-Methionine <=> S-Adenosyl-L-methionine. Orthophosphate + Diphosphate + S-Adenosyl-L-methionine <=> ATP + L-Methionine + H2O (R00177, EC 2.5.1.6). Catalysed by S-adenosylmethionine synthetase: metK (AB1F57_10410).
- (2S,4S)-4-Hydroxy-2,3,4,5-tetrahydrodipicolinate <=> 2,3,4,5-Tetrahydrodipicolinate. 2,3,4,5-Tetrahydrodipicolinate + NAD+ + H2O <=> (2S,4S)-4-Hydroxy-2,3,4,5-tetrahydrodipicolinate + NADH + H+ (R04198, EC 1.17.1.8). Catalysed by 4-hydroxy-tetrahydrodipicolinate reductase: dapB (AB1F57_07440).
- (2S,4S)-4-Hydroxy-2,3,4,5-tetrahydrodipicolinate <=> 2,3,4,5-Tetrahydrodipicolinate. 2,3,4,5-Tetrahydrodipicolinate + NADP+ + H2O <=> (2S,4S)-4-Hydroxy-2,3,4,5-tetrahydrodipicolinate + NADPH + H+ (R04199, EC 1.17.1.8). Catalysed by 4-hydroxy-tetrahydrodipicolinate reductase: dapB.
- 2-Dehydro-3-deoxy-D-arabino-heptonate 7-phosphate <=> 3-Dehydroquinate. 2-Dehydro-3-deoxy-D-arabino-heptonate 7-phosphate <=> 3-Dehydroquinate + Orthophosphate (R03083, EC 4.2.3.4). Catalysed by 3-dehydroquinate synthase: aroB (AB1F57_09000).
- Pyruvate <=> Phosphoenolpyruvate. ATP + Pyruvate <=> ADP + Phosphoenolpyruvate (R00200, EC 2.7.1.40). Catalysed by pyruvate kinase: pyk (AB1F57_05865).
- Pyruvate <=> Acetyl-CoA. Pyruvate + CoA + NAD+ <=> Acetyl-CoA + CO2 + NADH + H+ (R00209, EC 1.2.1.104). Catalysed by dihydrolipoyl dehydrogenase: lpdA.
- 2-Oxoglutarate <=> Succinyl-CoA. 2-Oxoglutarate + CoA + NAD+ <=> Succinyl-CoA + CO2 + NADH + H+ (R08549, EC 1.2.1.105). Catalysed by dihydrolipoyl dehydrogenase: lpdA.
- L-Serine <=> Pyruvate. L-Serine <=> Pyruvate + Ammonia (R00220, EC 4.3.1.19). Catalysed by threonine dehydratase: ilvA (AB1F57_11685).
- L-Homocysteine <=> L-Methionine. S-Methyl-L-methionine + L-Homocysteine <=> 2 L-Methionine (R11063, EC 2.1.1.10). Catalysed by homocysteine S-methyltransferase: mmuM (AB1F57_01240).
- D-Glyceraldehyde 3-phosphate <=> Glycerone phosphate (R01015, EC 5.3.1.1). Catalysed by triosephosphate isomerase (TIM): tpiA (AB1F57_03615).
- 2-Oxoadipate <=> Glutaryl-CoA. 2-Oxoadipate + CoA + NAD+ <=> Glutaryl-CoA + CO2 + NADH + H+ (R01933, EC 1.2.1.-). Catalysed by dihydrolipoyl dehydrogenase: lpdA.
- 6-Phospho-D-gluconate <=> D-Ribulose 5-phosphate. 6-Phospho-D-gluconate + NADP+ <=> D-Ribulose 5-phosphate + CO2 + NADPH + H+ (R01528, EC 1.1.1.44). Catalysed by 6-phosphogluconate dehydrogenase: gndA (AB1F57_11260).
- 6-Phospho-D-gluconate <=> D-Ribulose 5-phosphate. 6-Phospho-D-gluconate + NAD+ <=> D-Ribulose 5-phosphate + CO2 + NADH + H+ (R10221, EC 1.1.1.343). Catalysed by 6-phosphogluconate dehydrogenase: gndA.
- Starch <=> D-Glucose 1-phosphate. Starch + Orthophosphate <=> Amylose + D-Glucose 1-phosphate (R02111, EC 2.4.1.1). Catalysed by 4-alpha-glucanotransferase: malQ (AB1F57_10985), malQ (AB1F57_12760).
- L-Threonine <=> 2-Oxobutanoate. L-Threonine <=> 2-Oxobutanoate + Ammonia (R00996, EC 4.3.1.19). Catalysed by threonine dehydratase: ilvA.
- Xanthosine 5'-phosphate <=> Xanthine. Xanthosine 5'-phosphate + Diphosphate <=> Xanthine + 5-Phospho-alpha-D-ribose 1-diphosphate (R02142, EC 2.4.2.8). Catalysed by hypoxanthine phosphoribosyltransferase: hpt (AB1F57_00070).
- Ethanol <=> Acetaldehyde. Ethanol + NAD+ <=> Acetaldehyde + NADH + H+ (R00754, EC 1.1.1.1). Catalysed by acetaldehyde dehydrogenase / alcohol dehydrogenase: adhE (AB1F57_02475).
- 2-(Formamido)-N1-(5'-phosphoribosyl)acetamidine <=> Aminoimidazole ribotide. ATP + 2-(Formamido)-N1-(5'-phosphoribosyl)acetamidine <=> ADP + Orthophosphate + Aminoimidazole ribotide (R04208, EC 6.3.3.1). Catalysed by phosphoribosylformylglycinamidine cyclo-ligase: purM (AB1F57_00285).
- Enzyme N6-(dihydrolipoyl)lysine + NAD+ <=> Enzyme N6-(lipoyl)lysine + NADH + H+ (R07618, EC 1.8.1.4). Catalysed by dihydrolipoyl dehydrogenase: lpdA.
